filtered-Reactions.tbl (DriesClose/Validation-PaRMMoSaHN): NAD de novo biosynthesis III
Organism: an organism or community that the file does not name
3 reactions and 2 genes.

- ATP + Nicotinamide ribonucleotide ⇌ PPi + NAD in the cytosol. ATP:nicotinamide-nucleotide adenylyltransferase (EC 2.7.7.18), encoded by MAHDIM_06300.
- ATP + Nicotinate ribonucleotide ⇌ PPi + Deamido-NAD in the cytosol. ATP:nicotinamide-nucleotide adenylyltransferase (EC 2.7.7.18), encoded by MAHDIM_06300.
- ATP + NH3 + Deamido-NAD → PPi + 2 H+ + NAD + AMP in the cytosol. deamido-NAD+:ammonia ligase (AMP-forming) (EC 6.3.1.5), encoded by MAHDIM_06320.